One subsystem of new_model_v2 (LewisLabUCSD/celegans_reconciliation), a genome-scale metabolic model of an organism or community that the file does not name: 5 reactions and 1 gene.

1. Hydroxyacylglutathione hydrolase, EC 3.1.2.6
   H2O + (R)-S-Lactoylglutathione => H+ + Reduced glutathione + D-Lactate  (mitochondrion)
   Genes: Y17G7B.3
   Note: proteins: Y17G7B.3

2. Hydroxyacylglutathione hydrolase, EC 3.1.2.6
   S-lactoyl-glutathione + H2O => H+ + D-lactate + Reduced glutathione  (nucleus)
   Genes: Y17G7B.3
   Note: proteins: Y17G7B.3

3. lactoylglutathione lyase, EC 4.4.1.5
   Methylglyoxal + Reduced glutathione => S-lactoyl-glutathione  (cytosol)

4. Hydroxyacylglutathione hydrolase, EC 3.1.2.6
   H2O + S-lactoyl-glutathione => H+ + Reduced glutathione + D-Lactate  (cytosol)
   Genes: Y17G7B.3
   Note: proteins: Y17G7B.3

5. DLACTDEHYDROGFAD_RXN_c, EC 1.1.-.-
   D-Lactate + electron-transfer-related quinone => Pyruvate + electron-transfer-related quinol  (cytosol)

Subsystem: methylglyoxal degradation I